A KEGG organism pathway
Organism: Aureimonas sp. OT7 (Prokaryotes > Bacteria > Alphaproteobacteria > Aureimonas)
Projected from a reference pathway through KEGG orthologs, so not all of it need apply to this organism.

Reactions:
- Urea => CO2. Urea + H2O <=> CO2 + 2 Ammonia (R00131, EC 3.5.1.5). Catalysed by urease subunit alpha: ureC (IGS74_16960); urease subunit beta: IGS74_16965; urease subunit gamma: IGS74_16970.
- Urea-1-carboxylate => CO2. Urea-1-carboxylate + H2O <=> 2 CO2 + 2 Ammonia (R00005, EC 3.5.1.54). Catalysed by allophanate hydrolase: atzF (IGS74_12330).
- Urea => HCO3-. Urea + 2 H2O <=> HCO3- + 2 Ammonia (R13420, EC 3.5.1.5). Catalysed by urease subunit alpha: ureC; urease subunit beta: IGS74_16965; urease subunit gamma: IGS74_16970.
- Biuret => Urea-1-carboxylate. Biuret + H2O <=> Urea-1-carboxylate + Ammonia (R05563, EC 3.5.1.84). Catalysed by biuret amidohydrolase: IGS74_12350.
- Triuret + H2O <=> 1-Carboxybiuret + Ammonia (R13636, EC 3.5.2.-). Catalysed by triuret hydrolase: IGS74_12340.

The pathway described above: Atrazine degradation - Aureimonas sp. OT7
KEGG pathway aala00791
Class: Metabolism > Xenobiotics biodegradation and metabolism
